One subsystem of BPE_RA10 (Devlin-Moyer/macaw), a genome-scale metabolic model of an organism or community that the file does not name: 3 reactions and 5 genes.

- (S)-3-hydroxybutanoyl-CoA <-> crotonyl-CoA + H2O in the system. (S)-3-hydroxybutanoyl-CoA hydro-lyase (crotonoyl-CoA-forming);3-hydroxybutyryl-CoA dehydratase;crotonase;(S)-3-hydroxybutanoyl-CoA hydratase;crotonyl-CoA hydratase (EC 4.2.1.150), encoded by BP0417.
- crotonyl-CoA + ETF-Reduced -> butanoyl-CoA + ETF-Oxidized + H+ in the system. butyryl-CoA dehydrogenase;butanoyl-CoA dehydrogenase (EC 1.3.8.1), encoded by BP0310 or BP0634. PMID 13130521, 13319294, 13130522, 7601336.
- acetate + ATP <-> acetyl phosphate + ADP in the system. acetate kinase (EC 2.7.2.1), encoded by BP0702 or BP1003.

Subsystem: gallate degradation III (anaerobic)